One subsystem of Path2Models BMID000000140353, a genome-scale metabolic model of Lactobacillus casei (strain BL23): 6 reactions and 2 genes.
The model assigns no subsystems; reactions are grouped by the KEGG pathway of their KEGG reaction, so a group may be only a fragment of its pathway. Arrows are two-way because the pipeline did not curate directions.

- H(+) + diphosphate(3-) + AMP + (R)-pantothenate <=> beta-alanine zwitterion + ATP + (R)-pantoate in the intracellular. (R)-Pantoate:beta-alanine ligase (AMP-forming) (EC 6.3.2.1), no gene assigned.
- 2 H(+) + H2O + N-carbamoyl-beta-alaninate <=> CO(2) + beta-alanine zwitterion + NH4(+) in the intracellular. N-Carbamoyl-beta-alanine amidohydrolase (EC 3.5.1.6), no gene assigned.
- CoA + 3-oxopropanoate + NAD(+) <=> NADH(2-) + CO(2) + acetyl-CoA(4-) in the intracellular. 3-Oxopropanoate:NAD+ oxidoreductase (decarboxylating, CoA-acetylating) (EC 1.2.1.-, 1.2.1.18, 1.2.1.27), encoded by LCABL_02170.
- CO(2) + acetyl-CoA(4-) + NADPH <=> CoA + 3-oxopropanoate + NADP(+) in the intracellular. 3-Oxopropanoate:NADP+ oxidoreductase (decarboxylating, CoA-acetylating) (EC 1.2.1.-, 1.2.1.18), encoded by LCABL_02170.
- H(+) + uracil + NADPH <=> NADP(+) + 5,6-dihydrouracil in the intracellular. 5,6-Dihydrouracil:NADP+ oxidoreductase (EC 1.3.1.1, 1.3.1.2), no gene assigned.
- H2O + 5,6-dihydrouracil <=> H(+) + N-carbamoyl-beta-alaninate in the intracellular. 5,6-Dihydrouracil amidohydrolase (EC 3.5.2.2), encoded by MetaCyc_GCHL_2237_MONOMER.

Subsystem: beta-Alanine metabolism